One subsystem of Path2Models BMID000000141347, a genome-scale metabolic model of Idiomarina loihiensis (strain ATCC BAA-735 / DSM 15497 / L2-TR): 28 reactions and 34 genes.
The model assigns no subsystems; reactions are grouped by the KEGG pathway of their KEGG reaction, so a group may be only a fragment of its pathway. Arrows are two-way because the pipeline did not curate directions.

reaction | equation | compartment | EC | gene rule | PMID
CDP-diacylglycerol:L-serine 3-phosphatidyltransferase | H(+) + CMP + 3-sn-phosphatidyl-L-serine ⇌ a CDP-diacylglycerol + L-serine | intracellular | 2.7.8.8 | pssA or MetaCyc_GI0U_1188_MONOMER | -
CTP:phosphatidate cytidyltransferase | H(+) + diphosphate(3-) + a CDP-diacylglycerol ⇌ H(+) + a 1,2-diacylglycerol-3-phosphate + CTP(3-) | intracellular | 2.7.7.41 | IL_RS04280 | -
acyl-CoA:1-acyl-sn-glycerol-3-phosphate 2-O-acyltransferase | a 1,2-diacylglycerol-3-phosphate + CoA ⇌ 1-acyl-sn-glycerol 3-phosphate + acyl-CoA | intracellular | 2.3.1.51 | IL_RS10040 or MetaCyc_GI0U_127_MONOMER or MetaCyc_GI0U_1966_MONOMER | -
acyl-CoA:sn-glycerol-3-phosphate 1-O-acyltransferase | CoA + 1-acyl-sn-glycerol 3-phosphate ⇌ acyl-CoA + sn-glycerol 3-phosphate(2-) | intracellular | 2.3.1.15 | plsB or plsX or plsY or MetaCyc_GI0U_1352_MONOMER or MetaCyc_GI0U_1983_MONOMER or MetaCyc_GI0U_264_MONOMER | -
Phosphatidylglycerol cholinephosphohydrolase | H2O + sn-glycerol 3-phosphate(2-) ⇌ H(+) + 1,2-diacyl-sn-glycerol + sn-glycerol 3-phosphate(2-) | intracellular | 3.1.4.3 | IL_RS13310 | -
ATP:1,2-diacylglycerol 3-phosphotransferase | H(+) + a 1,2-diacylglycerol-3-phosphate + ADP ⇌ ATP + 1,2-diacyl-sn-glycerol | intracellular | 2.7.1.107 | IL_RS00455 or IL_RS08440 or MetaCyc_GI0U_90_MONOMER or MetaCyc_GI0U_1658_MONOMER | -
Phosphatidylcholine cholinephosphohydrolase | H(+) + choline phosphate + 1,2-diacyl-sn-glycerol ⇌ a 1,2-diacyl-sn-glycero-3-phosphocholine + H2O | intracellular | 3.1.4.3 | IL_RS13310 or MetaCyc_GI0U_2611_MONOMER | -
Phosphatidylcholine 1-acylhydrolase | H(+) + 2-acylglycerophosphocholine + fatty acid anion ⇌ H(+) + a 1,2-diacyl-sn-glycero-3-phosphocholine + H2O | intracellular | 3.1.1.32 | IL_RS12760 or MetaCyc_GI0U_2504_MONOMER | -
Phosphatidylcholine 2-acylhydrolase | H(+) + fatty acid anion + 1-acylglycerophosphocholine ⇌ H(+) + a 1,2-diacyl-sn-glycero-3-phosphocholine + H2O | intracellular | 3.1.1.4 | IL_RS12760 | -
Phosphatidylcholine phosphatidohydrolase | H(+) + a 1,2-diacylglycerol-3-phosphate + choline ⇌ a 1,2-diacyl-sn-glycero-3-phosphocholine + H2O | intracellular | 3.1.4.4 | MetaCyc_GI0U_1454_MONOMER | -
Phosphatidylethanolamine ethanolaminephosphohydrolase | H2O + sn-glycero-3-phosphoethanolamine zwitterion ⇌ phosphoethanolamine + 1,2-diacyl-sn-glycerol | intracellular | 3.1.4.3 | IL_RS13310 | -
1,2-diacyl-sn-glycerol 3-phosphate phosphohydrolase | 1,2-diacyl-sn-glycerol + phosphate ⇌ a 1,2-diacylglycerol-3-phosphate + H2O | intracellular | 3.1.3.4, 3.1.3.81 | IL_RS00455 or IL_RS08440 | -
CTP:1,2-diacyl-sn-glycerol 3-phosphotransferase | H(+) + a 1,2-diacylglycerol-3-phosphate + CDP ⇌ 1,2-diacyl-sn-glycerol + CTP(3-) | intracellular | 2.7.1.174 | IL_RS00455 or IL_RS08440 | -
sn-Glycero-3-phosphoethanolamine glycerophosphohydrolase | H2O + sn-glycero-3-phosphoethanolamine zwitterion ⇌ H(+) + ethanolamine + sn-glycerol 3-phosphate(2-) | intracellular | 3.1.4.2, 3.1.4.46 | glpQ or IL_RS11840 | -
L-1-phosphatidylethanolamine:L-serine phosphatidyltransferase | ethanolamine + 3-sn-phosphatidyl-L-serine ⇌ sn-glycero-3-phosphoethanolamine zwitterion + L-serine | intracellular | 2.7.8.29 | asd | -
Phosphatidylethanolamine 2-acylhydrolase | H2O + sn-glycero-3-phosphoethanolamine zwitterion ⇌ H(+) + fatty acid anion + 1-acyl-sn-glycero-3-phosphoethanolamine | intracellular | 3.1.1.4 | IL_RS12760 | -
Phosphatidylserine 1-acylhydrolase | H2O + 3-sn-phosphatidyl-L-serine ⇌ 2-acyl-sn-glycero-3-phosphoserine + fatty acid anion | intracellular | 3.1.1.32 | IL_RS12760 | -
Phosphatidylethanolamine 1-acylhydrolase | H2O + sn-glycero-3-phosphoethanolamine zwitterion ⇌ H(+) + fatty acid anion + 2-acyl-sn-glycero-3-phosphoethanolamine | intracellular | 3.1.1.32 | IL_RS12760 | -
1-Acyl-sn-glycero-3-phosphoethanolamine aldehydohydrolase | H2O + 1-acyl-sn-glycero-3-phosphoethanolamine ⇌ H(+) + sn-glycero-3-phosphoethanolamine zwitterion + fatty acid anion | intracellular | 3.1.1.5 | IL_RS12475 | -
L-2-Lysophosphatidylethanolamine aldehydohydrolase | H2O + 2-acyl-sn-glycero-3-phosphoethanolamine ⇌ sn-glycero-3-phosphoethanolamine zwitterion + fatty acid anion | intracellular | 3.1.1.5 | IL_RS12475 | -
R02744 | H2O + 2-acylglycerophosphocholine ⇌ H(+) + L-alpha-glycerophosphocholine + fatty acid anion | intracellular | 3.1.1.5 | IL_RS12475 or MetaCyc_GI0U_2448_MONOMER | -
1-Acyl-sn-glycero-3-phosphocholine acylhydrolase | H2O + 1-acylglycerophosphocholine ⇌ L-alpha-glycerophosphocholine + fatty acid anion | intracellular | 3.1.1.4, 3.1.1.5 | IL_RS12475 | -
sn-Glycero-3-phosphocholine glycerophosphohydrolase | H2O + L-alpha-glycerophosphocholine ⇌ H(+) + sn-glycerol 3-phosphate(2-) + choline | intracellular | 3.1.4.2, 3.1.4.46 | glpQ or IL_RS11840 | -
sn-Glycerol-3-phosphate:NAD+ 2-oxidoreductase | H(+) + NADH(2-) + glycerone phosphate ⇌ sn-glycerol 3-phosphate(2-) + NAD(+) | intracellular | 1.1.1.261, 1.1.1.8, 1.1.1.94 | gpsA | -
sn-Glycerol-3-phosphate:NADP+ 2-oxidoreductase | H(+) + NADPH + glycerone phosphate ⇌ NADP(+) + sn-glycerol 3-phosphate(2-) | intracellular | 1.1.1.261, 1.1.1.94 | gpsA or MetaCyc_GI0U_237_MONOMER | -
Phosphatidylglycerophosphate phosphohydrolase | H2O + 3-(3-sn-phosphatidyl)-sn-glycerol 1-phosphate ⇌ sn-glycerol 3-phosphate(2-) + phosphate | intracellular | 3.1.3.27 | IL_RS10985 or MetaCyc_GI0U_2154_MONOMER | -
CDP-diacylglycerol:sn-glycerol-3-phosphate 3-phosphatidyltransferase | H(+) + CMP + 3-(3-sn-phosphatidyl)-sn-glycerol 1-phosphate ⇌ a CDP-diacylglycerol + sn-glycerol 3-phosphate(2-) | intracellular | 2.7.8.5 | pgsA or MetaCyc_GI0U_649_MONOMER or MetaCyc_GI0U_1162_MONOMER | -
Phsophatidyl-L-serine carboxy-lyase | H(+) + 3-sn-phosphatidyl-L-serine ⇌ CO(2) + sn-glycero-3-phosphoethanolamine zwitterion | intracellular | 4.1.1.65 | asd or MetaCyc_GI0U_2319_MONOMER | -

Genes: pssA, MetaCyc_GI0U_1188_MONOMER, IL_RS10040, MetaCyc_GI0U_127_MONOMER, MetaCyc_GI0U_1966_MONOMER, plsB, plsX, plsY, MetaCyc_GI0U_1352_MONOMER, MetaCyc_GI0U_1983_MONOMER, MetaCyc_GI0U_264_MONOMER, IL_RS00455, IL_RS08440, MetaCyc_GI0U_90_MONOMER, MetaCyc_GI0U_1658_MONOMER, IL_RS13310, MetaCyc_GI0U_2611_MONOMER, IL_RS12760, MetaCyc_GI0U_2504_MONOMER, glpQ, IL_RS11840, gpsA, MetaCyc_GI0U_237_MONOMER, IL_RS10985, MetaCyc_GI0U_2154_MONOMER, IL_RS12475, IL_RS04280, MetaCyc_GI0U_2448_MONOMER, asd, MetaCyc_GI0U_2319_MONOMER, pgsA, MetaCyc_GI0U_649_MONOMER, MetaCyc_GI0U_1162_MONOMER, MetaCyc_GI0U_1454_MONOMER

Subsystem: Glycerophospholipid metabolism